Lactobacillus sp. UMNPBX8 (Tjmoutinho/Lactobacillus): Lysine biosynthesis
Organism: Lactobacillus sp. UMNPBX8
7 reactions and 6 genes.
The model file names no subsystems; reactions are grouped by the subsystem or pathway that their identifiers have in BiGG, VMH, KEGG or MetaCyc, so a group may be only a fragment of its pathway.

1. N6-Acetyl-LL-2,6-diaminoheptanedioate amidohydrolase, EC 3.5.1.47
   H2O + N-acetyl-LL-2,6-diaminopimelate ⇌ Acetate + LL-2,6-Diaminopimelate  (cytosol)
   Genes: 2042039_._3_._peg_._533 or 2042039_._3_._peg_._974

2. LL-2,6-Diaminoheptanedioate 2-epimerase, EC 5.1.1.7
   LL-2,6-Diaminopimelate ⇌ meso-2,6-Diaminopimelate  (cytosol)
   Genes: 2042039_._3_._peg_._382 or 2042039_._3_._peg_._537

3. meso-2,6-diaminoheptanedioate carboxy-lyase (L-lysine-forming), EC 4.1.1.20
   H+ + meso-2,6-Diaminopimelate → CO2 + L-Lysine  (cytosol)
   Genes: 2042039_._3_._peg_._535

4. UDP-N-acetylmuramoyl-L-alanyl-D-glutamate:(L)-meso-2,6-diaminoheptanedioate gamma-ligase (ADP-forming), EC 6.3.2.13
   ATP + meso-2,6-Diaminopimelate + UDP-N-acetylmuramoyl-L-alanyl-D-glutamate → ADP + Phosphate + H+ + UDP-N-acetylmuramoyl-L-alanyl-D-gamma-glutamyl-meso-2-6-diaminopimelate  (cytosol)

5. UDP-N-acetylmuramoyl-L-alanyl-D-glutamyl-meso-2,6-diaminoheptanedioate:D-alanyl-D-alanine ligase(ADP-forming), EC 6.3.2.10, 6.3.2.15
   ATP + Ala-Ala + UDP-N-acetylmuramoyl-L-alanyl-D-gamma-glutamyl-meso-2-6-diaminopimelate → ADP + Phosphate + H+ + UDP-N-acetylmuramoyl-L-alanyl-D-glutamyl-6-carboxy-L-lysyl-D-alanyl- D-alanine  (cytosol)

6. rxn03012, EC 3.5.99.-
   L-2-Amino-6-oxopimelate → H2O + H+ + tetrahydrodipicolinate  (cytosol)

7. Acetyl-CoA:L-2,3,4,5-tetrahydrodipicolinate N2-acetyltransferase, EC 2.3.1.89
   H2O + Acetyl-CoA + tetrahydrodipicolinate ⇌ CoA + L-2-Acetamido-6-oxopimelate  (cytosol)
   Genes: 2042039_._3_._peg_._534